762948.4 (emmamglass/ProbioticsAndWomensHealth): Biotin metabolism
Organism: Rothia dentocariosa ATCC 17931
4 reactions and 4 genes.
The model file names no subsystems; reactions are grouped by the subsystem or pathway that their identifiers have in BiGG, VMH, KEGG or MetaCyc, so a group may be only a fragment of its pathway.
Identifiers like wci:WS105_0555 are KEGG genes, often of other species, which seem to stand in for this genome's matching genes.

- BIOT + ATP => Biotinyl-5-AMP + PPi in the cytosol. Biotin:CoA ligase (AMP-forming) (EC 6.2.1.11, 6.3.4.10, 6.3.4.11), encoded by wci:WS105_0555 or rdn:HMPREF0733_11497.
- Apo-[carboxylase] + Biotinyl-5-AMP <=> Holo-[carboxylase] + AMP + 2 H+ in the cytosol. Biotinyl-5'-AMP:apo-[carboxylase] ligase (AMP-forming) (EC 6.3.4.10, 6.3.4.11, 6.3.4.15), encoded by wci:WS105_0555 or rdn:HMPREF0733_11497.
- 7-8-Diaminononanoate + ATP + CO2 => Dethiobiotin + ADP + Phosphate + 3 H+ in the cytosol. 7,8-Diaminononanoate:carbon-dioxide cyclo-ligase (EC 6.3.3.3), encoded by sgl:SG1466.
- Pimeloyl-CoA + L-Alanine + H+ <=> 8-Amino-7-oxononanoate + CoA + CO2 in the cytosol. 6-Carboxyhexanoyl-Coa:L-Alanine C-Carboxyhexanoyltransferase (Decarboxylating) (EC 2.3.1.47), encoded by chon:NIES4102_05610.

Genes: wci:WS105_0555, rdn:HMPREF0733_11497, sgl:SG1466, chon:NIES4102_05610